AGORA 1.03 Comamonas testosteroni CNB-2: Lipopolysaccharide biosynthesis
Organism: Comamonas testosteroni CNB-2
30 reactions and 16 genes.

- D-Arabinose 5-phosphate + H2O + Phosphoenolpyruvate <-> 3-Deoxy-D-manno-octulosonate 8-phosphate + phosphate in the cytosol. 3-deoxy-D-manno-octulosonic-acid 8-phosphate synthease, reversible, encoded by g.2973.peg.225.
- H2O + 3-Deoxy-D-manno-octulosonate 8-phosphate -> 3-Deoxy-D-manno-2-octulosonate + phosphate in the cytosol. 3-deoxy-manno-octulosonate-8-phosphatase (EC 3.1.3.45), encoded by g.2973.peg.4813.
- CTP + 3-Deoxy-D-manno-2-octulosonate -> CMP-3-deoxy-D-manno-octulosonate + Diphosphate in the cytosol. 3-deoxy-manno-octulosonate cytidylyltransferase (EC 2.7.7.38), encoded by g.2973.peg.2217 or g.2973.peg.2885.
- CMP-3-deoxy-D-manno-octulosonate + KDO-lipid IV(A) <-> CMP + H+ + KDO(2)-lipid IV(A) in the cytosol. 3-deoxy-D-manno-octulosonic acid transferase, encoded by g.2973.peg.1476.
- Dodecanoyl-ACP (n-C12:0ACP) + KDO(2)-lipid IV(A) -> acyl carrier protein + KDO(2)-lipid IV(A) with laurate in the cytosol. Endotoxin Synthesis (lauroyl transferase) (EC 2.3.1.241), encoded by g.2973.peg.4561 or g.2973.peg.4829.
- KDO(2)-lipid IV(A) with laurate + Myristoyl-ACP (n-C14:0ACP) -> acyl carrier protein + KDO(2)-lipid (A) in the cytosol. Endotoxin Synthesis (myristoyl transferase) (EC 2.3.1.243), encoded by unknown gene.
- ADP-L-glycero-D-manno-heptose + KDO(2)-lipid (A) -> ADP + H+ + heptosyl-kdo2-lipidA in the cytosol. heptosyltransferase I (LPS core synthesis) (EC 2.4), encoded by unknown gene.
- ADP-L-glycero-D-manno-heptose + heptosyl-kdo2-lipidA -> ADP + H+ + heptosyl-heptosyl-kdo2-lipidA in the cytosol. heptosyltransferase II (LPS core synthesis) (EC 2), encoded by unknown gene.
- ATP + heptosyl-heptosyl-kdo2-lipidA -> ADP + H+ + phospho-heptosyl-heptosyl-kdo2-lipidA in the cytosol. LPS heptose kinase I (LPS core synthesis), encoded by unknown gene.
- ADP-L-glycero-D-manno-heptose + phospho-heptosyl-heptosyl-kdo2-lipidA -> ADP + H+ + heptosyl-phospho-heptosyl-heptosyl-kdo2-lipidA in the cytosol. heptosyltransferase III (LPS core synthesis), encoded by unknown gene.
- ATP + heptosyl-phospho-heptosyl-heptosyl-kdo2-lipidA -> ADP + H+ + phospho-heptosyl-phospho-heptosyl-heptosyl-kdo2-lipidA in the cytosol. LPS heptose kinase II (LPS core synthesis), encoded by unknown gene.
- CMP-3-deoxy-D-manno-octulosonate + phospho-heptosyl-phospho-heptosyl-heptosyl-kdo2-lipidA -> CMP + H+ + kdo-phospho-heptosyl-phospho-heptosyl-heptosyl-kdo2-lipidA in the cytosol. 3-deoxy-D-manno-octulosonic acid transferase III (LPS core biosynthesis), encoded by unknown gene.
- dTDP-L-rhamnose + kdo-phospho-heptosyl-phospho-heptosyl-heptosyl-kdo2-lipidA -> dTDP + H+ + inner core oligosaccharide lipid A (E coli) in the cytosol. rhamnosyltransferase I (LPS core biosynthesis), encoded by unknown gene.
- inner core oligosaccharide lipid A (E coli) + UDPglucose -> glucosyl-inner core oligosaccharide lipid A + H+ + UDP in the cytosol. glucosyltransferase I (LPS core synthesis), encoded by unknown gene.
- glucosyl-inner core oligosaccharide lipid A + UDPglucose -> galactosyl-glucosyl-inner core oligosaccharide lipid A + H+ + UDP in the cytosol. galactosyltransferase I (LPS core synthesis), encoded by unknown gene.
- galactosyl-glucosyl-inner core oligosaccharide lipid A + UDPglucose -> glucosyl-galactosyl-glucosyl-inner core oligosaccharide lipid A + H+ + UDP in the cytosol. glucosyltransferase II (LPS core synthesis), encoded by unknown gene.
- glucosyl-galactosyl-glucosyl-inner core oligosaccharide lipid A + UDPglucose -> glucosyl-glucosyl-galactosyl-glucosyl-inner core oligosaccharide lipid A + H+ + UDP in the cytosol. glucosyltransferase III (LPS core synthesis), encoded by unknown gene.
- ADP-L-glycero-D-manno-heptose + glucosyl-glucosyl-galactosyl-glucosyl-inner core oligosaccharide lipid A -> ADP + core oligosaccharide lipid A + H+ in the cytosol. heptosyltransferase IV (LPS core synthesis) (EC 2.4.1.56), encoded by unknown gene.
- CMP-3-deoxy-D-manno-octulosonate + 2,3,23-Tetrakis(beta-hydroxymyristoyl)-D-glucosaminyl-1,6-beta-D-glucosamine 1,4-bisphosphate -> CMP + H+ + KDO-lipid IV(A) in the cytosol. 3-deoxy-D-manno-octulosonic acid transferase (EC 2.4.99.12), encoded by g.2973.peg.1476.
- Sedoheptulose 7-phosphate <-> D-Glycero-D-manno-heptose 7-phosphate in the cytosol. sedoheptulose 7-phosphate isomerase (reversible), encoded by unknown gene.
- ATP + D-Glycero-D-manno-heptose 7-phosphate -> ADP + D-Glycero-D-manno-heptose 1,7-bisphosphate + H+ in the cytosol. D-glycero-D-manno-heptose 7-phosphate kinase, encoded by unknown gene.
- D-Glycero-D-manno-heptose 1,7-bisphosphate + H2O -> D-Glycero-D-manno-heptose 1-phosphate + phosphate in the cytosol. D-glycero-D-manno-heptose 1,7-bisphosphate phosphatase, encoded by g.2973.peg.3590.
- ATP + D-Glycero-D-manno-heptose 1-phosphate + H+ -> ADP-D-glycero-D-manno-heptose + Diphosphate in the cytosol. D-glycero-D-manno-hepose 1-phosphate adenyltransferase (EC 2.7.7.70), encoded by unknown gene.
- ADP-D-glycero-D-manno-heptose -> ADP-L-glycero-D-manno-heptose in the cytosol. ADP-D-glycero-D-manno-heptose epimerase (EC 5.1.3.20), encoded by unknown gene.
- dTDP-4-dehydro-6-deoxy-L-mannose(2-) + H+ + NADPH <-> dTDP-L-rhamnose + NADP+ in the cytosol. dTDP-4-dehydrorhamnose reductase, reversible, encoded by (g.2973.peg.3342 or g.2973.peg.2660 or g.2973.peg.3453) or (g.2973.peg.3453 or g.2973.peg.3342 or g.2973.peg.2660).
- H2O + UDP-3-O-(3-hydroxytetradecanoyl)-N-acetylglucosamine -> acetate + UDP-3-O-(3-hydroxytetradecanoyl)-D-glucosamine in the cytosol. UDP-3-O-acetylglucosamine deacetylase (EC 3.5.1.108), encoded by g.2973.peg.3315.
- (R)-3-Hydroxytetradecanoyl-[acyl-carrier protein] + UDP-3-O-(3-hydroxytetradecanoyl)-D-glucosamine -> acyl carrier protein + H+ + UDP-2,3-bis(3-hydroxytetradecanoyl)glucosamine in the cytosol. UDP-3-O-(3-hydroxymyristoyl)glucosamine acyltransferase (EC 2.3.1.191), encoded by g.2973.peg.2096.
- 2,3-Bis(3-hydroxytetradecanoyl)-beta-D-glucosaminyl 1-phosphate + UDP-2,3-bis(3-hydroxytetradecanoyl)glucosamine -> H+ + Lipid A Disaccharide + UDP in the cytosol. Lipid A disaccaride synthase (EC 2.4.1.182), encoded by g.2973.peg.2818.
- ATP + Lipid A Disaccharide -> ADP + H+ + 2,3,23-Tetrakis(beta-hydroxymyristoyl)-D-glucosaminyl-1,6-beta-D-glucosamine 1,4-bisphosphate in the cytosol. Tetraacyldisaccharide 4kinase (EC 2.7.1.130), encoded by g.2973.peg.2618.
- H2O + UDP-2,3-bis(3-hydroxytetradecanoyl)glucosamine -> 2 H+ + 2,3-Bis(3-hydroxytetradecanoyl)-beta-D-glucosaminyl 1-phosphate + UMP in the cytosol. UDP-sugar hydrolase (EC 3.6.1.54), encoded by g.2973.peg.159.

Genes: g.2973.peg.1476, g.2973.peg.4561, g.2973.peg.4829, g.2973.peg.3590, g.2973.peg.2217, g.2973.peg.2885, g.2973.peg.4813, g.2973.peg.225, g.2973.peg.2818, g.2973.peg.3342, g.2973.peg.2660, g.2973.peg.3453, g.2973.peg.2618, g.2973.peg.2096, g.2973.peg.3315, g.2973.peg.159